AGORA2 Enterobacter cloacae EcWSU1, a genome-scale metabolic model of Enterobacter cloacae EcWSU1: subsystems with one or two reactions

1. Salicylate hydroxylase (EC 1.14.13.1)
   1-Hydroxy-2-naphthoate + 2 H+ + NADH + O2 -> 1,2-Naphthalenediol + CO2 + H2O + NAD+  (cytosol)
   Genes: g.23417.CDS.1625
2. salicylate,NADH:oxygen oxidoreductase (1-hydroxylating, decarboxylating), EC 1.14.13.1
   H+ + NADH + O2 + Salicylic acid, o-Hydroxybenzoic acid -> Catechol + CO2 + H2O + NAD+  (cytosol)
   Genes: g.23417.CDS.1625
Subsystem: Polycyclic aromatic hydrocarbon degradation

1. 4 hydroxybenzoate carboxy lyase phenol forming
   4-hydroxybenzoate + H+ <-> CO2 + Phenol  (cytosol)
   Genes: g.23417.CDS.73
2. 4-Nitrophenyl phosphate phosphohydrolase, EC 3.1.3.1, 3.1.3.2, 3.1.3.41
   4-nitrophenyl phosphate(2-) + H2O -> H+ + phosphate + 4-Hydroxynitrobenzene, p-Nitrophenol  (cytosol)
   Genes: g.23417.CDS.78
Subsystem: Aminobenzoate degradation

1. 2-Aminoadipate 6-semialdehyde, EC 1.2.1.31, 1.4.1.18
   L-allysine -> H2O + H+ + 1-piperideine-6-carboxylate  (cytosol)
   Genes: g.23417.CDS.3833
Subsystem: Tropane, piperidine and pyridine alkaloid biosynthesis

1. 4-carboxymuconolactone decarboxylase, EC 4.1.1.44
   2-Carboxy-2,5-dihydro-5-oxofuran-2-acetate + H+ -> 5-Oxo-4,5-dihydrofuran-2-acetate + CO2  (cytosol)
   Genes: g.23417.CDS.2830 or g.23417.CDS.769
Subsystem: Benzoate degradation

1. isochorismatase, EC 3.3.2.1
   H2O + Isochorismate -> 2,3-Dihydro-2,3-dihydroxybenzoate + Pyruvate  (cytosol)
   Genes: g.23417.CDS.1041
2. 2,3-dihydro-2,3-dihydroxybenzoate dehydrogenase, EC 1.3.1.28
   2,3-Dihydro-2,3-dihydroxybenzoate + NAD+ <-> 2,3-Dihydroxybenzoate + H+ + NADH  (cytosol)
   Genes: g.23417.CDS.1881 or g.23417.CDS.1929
Subsystem: Biosynthesis of siderophore group nonribosomal peptides

1. Glucose-1-Phosphate Thymidylyltransferase, EC 2.7.7.24
   dTTP + D-Glucose 1-phosphate + H+ -> dTDP-glucose(2-) + Diphosphate  (cytosol)
   Genes: g.23417.CDS.2618
2. DTDPglucose 4, 6-Dehydratase, EC 4.2.1.46
   dTDP-glucose(2-) -> dTDP-4-dehydro-6-deoxy-alpha-D-glucose(2-) + H2O  (cytosol)
   Genes: g.23417.CDS.2095 or g.23417.CDS.2169
Subsystem: Nucleotide sugar metabolism

1. B-galactosidase (Lactulose)
   H2O + Lactulose -> D-Fructose + D-Galactose  (cytosol)
   Genes: 1045856.3.1541_16.peg or 1045856.3.952_12.peg
Subsystem: Heparan sulfate degradation

1. glutamyl-tRNA reductase, EC 1.2.1.70
   L-Glutamyl-tRNA(Glu) + H+ + NADPH -> L-Glutamate 1-semialdehyde + NADP+ + tRNA (Glu)  (cytosol)
   Genes: g.23417.CDS.2446
2. Glutamyl-tRNA synthetase, EC 6.1.1.17
   ATP + L-glutamate + tRNA (Glu) -> AMP + L-Glutamyl-tRNA(Glu) + Diphosphate  (cytosol)
   Genes: g.23417.CDS.3681
Subsystem: tRNA Charging

1. Carboxylic Acid Dissociation, EC 4.2.1.1
   CO2 + H2O <-> H+ + Bicarbonate  (cytosol)
   Genes: g.23417.CDS.238 or g.23417.CDS.1329 or g.23417.CDS.3728
2. Peroxidase (Multiple Substrates), EC 1.11.1.21, 1.11.1.6, 1.11.1.7
   Hydrogen peroxide + methanol -> formaldehyde + 2 H2O  (cytosol)
   Genes: (g.23417.CDS.1914 or g.23417.CDS.4383 or g.23417.CDS.1568) or g.23417.CDS.4383
Subsystem: Miscellaneous

1. Isopentenyl-Diphosphate D-Isomerase, EC 5.3.3.2
   Isopentenyl diphosphate <-> Dimethylallyl diphosphate  (cytosol)
   Genes: g.23417.CDS.3135
2. Mevalonate Kinase (ATP) Cytosol
   ATP + (R)-mevalonate -> (R)-5-phosphonatomevalonate(3-) + ADP + H+  (cytosol)
   Genes: g.23417.CDS.860 or g.23417.CDS.2729
Subsystem: Squalene and cholesterol synthesis

1. Sialidase, Cytosol (Neu2)
   GT1b + H2O -> N-acetylneuraminate + GD1b  (cytosol)
   Genes: g.23417.CDS.261 or g.23417.CDS.3928 or g.23417.CDS.3395
Subsystem: O-glycan degradation

1. (R)-Pantetheine Amidohydrolase, EC 3.5.1.92
   H2O + pantetheine -> cysteaminium + (R)-Pantothenate  (cytosol)
   Genes: g.23417.CDS.1372
Subsystem: CoA catabolism

1. Inorganic Diphosphatase, EC 3.6.1.1
   H2O + Diphosphate -> H+ + 2 phosphate  (cytosol)
   Genes: g.23417.CDS.460
Subsystem: Oxidative phosphorylation

1. Retinol Dehydrogenase (All-Trans), EC 1.1.1.1, 1.1.1.105
   NAD+ + All-trans-Retinol <-> H+ + NADH + All-trans-Retinal  (cytosol)
   Genes: g.23417.CDS.2673 or g.23417.CDS.3018 or g.23417.CDS.3792 or g.23417.CDS.619 or g.23417.CDS.2511 or g.23417.CDS.2656
2. Retinal Dehydrogenase, EC 1.2.1.36
   H2O + NAD+ + All-trans-Retinal -> 2 H+ + NADH + all-trans-retinoate  (cytosol)
   Genes: g.23417.CDS.1608
Subsystem: Vitamin A metabolism

1. RE1944, EC 2.3.1.65
   ATP + Lipoate <-> lipoyl-AMP(1-) + Diphosphate  (cytosol)
   Genes: g.23417.CDS.353 or g.23417.CDS.693
Subsystem: Lipoate metabolism

1. Sedoheptulose 1,7-bisphosphate 1-phosphohydrolase
   H2O + Sedoheptulose 1,7-bisphosphate -> phosphate + Sedoheptulose 7-phosphate  (cytosol)
   Genes: g.23417.CDS.2872
Subsystem: Carbon fixation in photosynthetic organisms

1. Alcohol Dehydrogenase Bile Acid Biosynthesis
   NAD+ + 5beta-cholestane-3alpha,7alpha,26-triol <-> H+ + NADH + 3alpha,7alpha-dihydroxy-5beta-cholestan-26-al  (cytosol)
   Genes: g.23417.CDS.2673 or g.23417.CDS.3792 or g.23417.CDS.3018 or g.23417.CDS.619 or g.23417.CDS.2511 or g.23417.CDS.2656
Subsystem: Bile acid synthesis